One subsystem of AGORA2 Helicobacter pylori R036d, a genome-scale metabolic model of Helicobacter pylori R036d, version 2.01: 21 reactions and 20 genes.
Reactions are grouped by the subsystem they have in other AGORA2 strains.

1. Acetyl Coenzyme A Synthetase, EC 6.2.1.1
   Acetate + ATP + CoA → Acetyl-CoA + AMP + Diphosphate  (cytoplasm)
   Genes: WP_001175442.1 or OUI_RS04385

2. pyruvate dehydrogenase (dihydrolipoamide) reversible, EC 2.3.1.12
   S-Acetyldihydrolipoamide + CoA ⇌ Acetyl-CoA + dihydrolipoamide  (cytoplasm)

3. pyruvate dehydrogenase (dihydrolipoamide dehydrogenase), EC 1.8.1.4
   dihydrolipoamide + NAD+ → H+ + lipoamide + NADH  (cytoplasm)

4. pyruvate dehydrogenase (lipoamide), EC 1.2.4.1
   H+ + lipoamide + Pyruvate → S-Acetyldihydrolipoamide + CO2  (cytoplasm)

5. alcohol dehydrogenase (ethanol), EC 1.1.1.1, 1.1.1.71
   Ethanol + NAD+ ⇌ Acetaldehyde + H+ + NADH  (cytoplasm)
   Genes: OUI_RS04830 or OUI_RS04830

6. Enolase, EC 4.2.1.11
   D-Glycerate 2-phosphate ⇌ H2O + Phosphoenolpyruvate  (cytoplasm)
   Genes: 1145113.3.157_3.peg

7. Fructose-Bisphosphate Aldolase, EC 4.1.2.13
   D-Fructose 1,6-bisphosphate ⇌ Dihydroxyacetone phosphate + Glyceraldehyde 3-phosphate  (cytoplasm)
   Genes: 1145113.3.178_5.peg

8. Triose-Phosphate Isomerase, EC 5.3.1.1
   Dihydroxyacetone phosphate ⇌ Glyceraldehyde 3-phosphate  (cytoplasm)
   Genes: 1145113.3.194_45.peg

9. Glyceraldehyde-3-Phosphate Dehydrogenase, EC 1.2.1.12, 1.2.1.59
   Glyceraldehyde 3-phosphate + NAD+ + phosphate ⇌ 3-Phospho-D-glyceroyl phosphate + H+ + NADH  (cytoplasm)
   Genes: 1145113.3.1068_11.peg or 1145113.3.1386_11.peg

10. Diphosphoglyceromutase, EC 5.4.2.4
   3-Phospho-D-glyceroyl phosphate ⇌ 2,3-bisphosphonato-D-glycerate(5-) + H+  (cytoplasm)
   Genes: OUI_RS08670

11. Phosphoglycerate Kinase, EC 2.7.2.3
   3-Phospho-D-glycerate + ATP ⇌ 3-Phospho-D-glyceroyl phosphate + ADP  (cytoplasm)
   Genes: 1145113.3.1385_30.peg

12. Fructose-Bisphosphatase, EC 3.1.3.11
   D-Fructose 1,6-bisphosphate + H2O → D-Fructose 6-phosphate + phosphate  (cytoplasm)
   Genes: 1145113.3.1551_8.peg

13. beta-D-Glucose 6-phosphate ketol-isomerase, EC 5.3.1.9
   beta-D-glucose 6-phosphate ⇌ D-Fructose 6-phosphate  (cytoplasm)
   Genes: OUI_RS08095 or WP_000957587.1

14. Glucose-6-Phosphate Isomerase, EC 5.3.1.9
   D-Glucose 6-phosphate ⇌ D-Fructose 6-phosphate  (cytoplasm)
   Genes: 1145113.3.1193_27.peg

15. Hexokinase (D-Glucose:ATP), EC 2.7.1.1, 2.7.1.2
   ATP + D-glucose → ADP + D-Glucose 6-phosphate + H+  (cytoplasm)
   Genes: OUI_RS04825 or WP_001126891.1

16. alpha-D-Glucose 6-phosphate ketol-isomerase, EC 5.3.1.9
   D-Glucose 6-phosphate ⇌ beta-D-glucose 6-phosphate  (cytoplasm)
   Genes: WP_000957587.1 or OUI_RS08095

17. Phosphoglucomutase, EC 5.4.2.2, 5.4.2.5, 5.4.2.8
   D-Glucose 1-phosphate ⇌ D-Glucose 6-phosphate  (cytoplasm)
   Genes: OUI_RS08670

18. ATPD-glucose 6-phosphotransferase, EC 2.7.1.1
   ATP + beta D-glucose → ADP + beta-D-glucose 6-phosphate + H+  (cytoplasm)
   Genes: OUI_RS04825 or WP_001126891.1

19. Phosphofructokinase, EC 2.7.1.11
   ATP + D-Tagatose 6-phosphate → ADP + H+ + D-Tagatose 1,6-biphosphate  (cytoplasm)
   Genes: WP_000557918.1

20. Phosphoglycerate Mutase, EC 5.4.2.1, 5.4.2.11, 5.4.2.12
   D-Glycerate 2-phosphate ⇌ 3-Phospho-D-glycerate  (cytoplasm)
   Genes: 1145113.3.1124_34.peg

21. phosphoenolpyruvate synthase, EC 2.7.9.2
   ATP + H2O + Pyruvate → AMP + 2 H+ + Phosphoenolpyruvate + phosphate  (cytoplasm)
   Genes: WP_001269144.1 or OUI_RS03035

Subsystem: Glycolysis/gluconeogenesis